Lysine biosynthesis - Streptococcus agalactiae 2-22 (serotype Ib)
KEGG pathway sagl00300
Organism: Streptococcus agalactiae 2-22 (serotype Ib) (Prokaryotes > Bacteria > Bacilli > Streptococcus)
Projected from a reference pathway through KEGG orthologs, so not all of it need apply to this organism.
Class: Metabolism > Amino acid metabolism

Reactions:
- L-Aspartate => 4-Phospho-L-aspartate. ATP + L-Aspartate <=> ADP + 4-Phospho-L-aspartate (R00480, EC 2.7.2.4). Catalysed by aspartate kinase: GBS222_0096.
- 4-Phospho-L-aspartate => L-Aspartate 4-semialdehyde. L-Aspartate 4-semialdehyde + Orthophosphate + NADP+ <=> 4-Phospho-L-aspartate + NADPH + H+ (R02291, EC 1.2.1.11). Catalysed by aspartate-semialdehyde dehydrogenase: asd (GBS222_0876).
- N-Acetyl-L-2-amino-6-oxopimelate => N6-Acetyl-LL-2,6-diaminoheptanedioate. N6-Acetyl-LL-2,6-diaminoheptanedioate + 2-Oxoglutarate <=> N-Acetyl-L-2-amino-6-oxopimelate + L-Glutamate (R04467, EC 2.6.1.-). Catalysed by aminotransferase: GBS222_0167.
- N-Succinyl-LL-2,6-diaminoheptanedioate => LL-2,6-Diaminoheptanedioate. N-Succinyl-LL-2,6-diaminoheptanedioate + H2O <=> Succinate + LL-2,6-Diaminoheptanedioate (R02734, EC 3.5.1.18). Catalysed by succinyl-diaminopimelate desuccinylase: GBS222_1370.
- UDP-N-acetylmuramoyl-L-alanyl-gamma-D-glutamyl-meso-2,6-diaminopimelate => UDP-N-acetylmuramoyl-L-alanyl-D-glutamyl-6-carboxy-L-lysyl-D-alanyl-D-alanine. ATP + UDP-N-acetylmuramoyl-L-alanyl-gamma-D-glutamyl-meso-2,6-diaminopimelate + D-Alanyl-D-alanine <=> ADP + Orthophosphate + UDP-N-acetylmuramoyl-L-alanyl-D-glutamyl-6-carboxy-L-lysyl-D-alanyl-D-alanine (R04617, EC 6.3.2.10). Catalysed by UDP-N-acetylmuramoyl-tripeptide--D-alanyl-D-alanine ligase: murF (GBS222_0641).
- L-Homoserine <=> L-Aspartate 4-semialdehyde. L-Homoserine + NAD+ <=> L-Aspartate 4-semialdehyde + NADH + H+ (R01773, EC 1.1.1.3). Catalysed by homoserine dehydrogenase: hom (GBS222_0951).
- L-Homoserine <=> L-Aspartate 4-semialdehyde. L-Homoserine + NADP+ <=> L-Aspartate 4-semialdehyde + NADPH + H+ (R01775, EC 1.1.1.3). Catalysed by homoserine dehydrogenase: hom.
